One subsystem of Lactobacillus plantarum DOMLa (Tjmoutinho/Lactobacillus), a genome-scale metabolic model of Lactiplantibacillus plantarum DOMLa: 46 reactions and 39 genes.
The model file names no subsystems; reactions are grouped by the subsystem or pathway that their identifiers have in BiGG, VMH, KEGG or MetaCyc, so a group may be only a fragment of its pathway.

1. ATP phosphohydrolase (protein-secreting), EC 3.6.1.15, 3.6.1.3, 3.6.1.5
   H2O + ATP => ADP + Phosphate + H+  (cytosol)
   Genes: 1300221_._4_._peg_._374 or 1300221_._4_._peg_._788

2. ATP:adenylylsulfate 3'-phosphotransferase, EC 2.7.1.25
   ATP + APS <=> ADP + 3-phosphoadenylylsulfate + H+  (cytosol)
   Genes: 1300221_._4_._peg_._1201

3. guanosine-3',5'-bis(diphosphate) 3'-diphosphohydrolase, EC 3.1.7.2
   H2O + Guanosine 3',5'-bis(diphosphate) => PPi + GDP  (cytosol)
   Genes: 1300221_._4_._peg_._1739

4. ATP:AMP phosphotransferase, EC 2.7.4.3
   ATP + AMP + H+ <=> 2 ADP  (cytosol)
   Genes: 1300221_._4_._peg_._905

5. 2'-Deoxyguanosine 5'-triphosphate:oxydized-thioredoxin 2'-oxidoreductase, EC 1.17.4.2
   GTP + trdrd => H2O + dGTP + trdox  (cytosol)
   Genes: 1300221_._4_._peg_._2454

6. ATP:dGDP phosphotransferase, EC 2.7.4.6
   ATP + dGDP <=> ADP + dGTP  (cytosol)
   Genes: 1300221_._4_._peg_._230

7. ATP:deoxyguanosine 5'-phosphotransferase, EC 2.7.1.113
   ATP + Deoxyguanosine <=> ADP + H+ + dGMP  (cytosol)
   Genes: ((1300221_._4_._peg_._1167 or 1300221_._4_._peg_._872) and (1300221_._4_._peg_._1167 or 1300221_._4_._peg_._872)) or (1300221_._4_._peg_._1167 or 1300221_._4_._peg_._872)

8. ATP:(d)GMP phosphotransferase, EC 2.7.4.12, 2.7.4.8
   ATP + H+ + dGMP <=> ADP + dGDP  (cytosol)
   Genes: 1300221_._4_._peg_._1403 or 1300221_._4_._peg_._1403

9. Adenosine ribohydrolase, EC 3.2.2.1, 3.2.2.7, 3.2.2.8
   H2O + Adenosine <=> D-Ribose + Adenine  (cytosol)
   Genes: 1300221_._4_._peg_._2168

10. Xanthosine ribohydrolase, EC 3.2.2.1, 3.2.2.8
   H2O + Xanthosine <=> D-Ribose + XAN  (cytosol)
   Genes: 1300221_._4_._peg_._2168

11. Inosine ribohydrolase, EC 3.2.2.1, 3.2.2.2, 3.2.2.8
   H2O + Inosine <=> D-Ribose + HYXN  (cytosol)
   Genes: 1300221_._4_._peg_._2168

12. Guanosine ribohydrolase, EC 3.2.2.1, 3.2.2.8
   H2O + Guanosine <=> D-Ribose + Guanine  (cytosol)
   Genes: 1300221_._4_._peg_._2168

13. GMP:diphosphate 5-phospho-alpha-D-ribosyltransferase, EC 2.4.2.22, 2.4.2.7, 2.4.2.8
   PRPP + Guanine => PPi + H+ + GMP  (cytosol)
   Genes: 1300221_._4_._peg_._459

14. inosine-5'-phosphate:NADP+ oxidoreductase (aminating), EC 1.6.6.8, 1.7.1.7
   NADPH + 2 H+ + GMP => NADP + NH3 + IMP  (cytosol)
   Genes: 1300221_._4_._peg_._2749

15. IMP:L-aspartate ligase (GDP-forming), EC 6.3.4.4
   GTP + L-Aspartate + IMP => Phosphate + GDP + 2 H+ + Adenylosuccinate  (cytosol)
   Genes: 1300221_._4_._peg_._2748

16. N6-(1,2-dicarboxyethyl)AMP AMP-lyase (fumarate-forming), EC 4.3.2.2
   Adenylosuccinate <=> AMP + Fumarate  (cytosol)
   Genes: 1300221_._4_._peg_._2747 or 1300221_._4_._peg_._2747

17. 1-(5'-Phosphoribosyl)-5-amino-4-(N-succinocarboxamide)-imidazole AMP-lyase, EC 4.3.2.2
   SAICAR <=> H+ + Fumarate + AICAR  (cytosol)
   Genes: 1300221_._4_._peg_._2747 or 1300221_._4_._peg_._2747

18. 10-Formyltetrahydrofolate:5'-phosphoribosyl-5-amino-4-imidazolecarboxamide formyltransferase, EC 2.1.2.3
   10-Formyltetrahydrofolate + AICAR <=> Tetrahydrofolate + FAICAR  (cytosol)
   Genes: 1300221_._4_._peg_._2273 and 1300221_._4_._peg_._2273

19. 10-Formyltetrahydrofolate:5'-phosphoribosylglycinamide formyltransferase, EC 2.1.2.2
   10-Formyltetrahydrofolate + GAR <=> H+ + Tetrahydrofolate + N-Formyl-GAR  (cytosol)
   Genes: 1300221_._4_._peg_._2274 or 1300221_._4_._peg_._2274

20. 5'-Phosphoribosylformylglycinamide:L-glutamine amido-ligase (ADP-forming), EC 6.3.5.3
   H2O + ATP + L-Glutamine + N-Formyl-GAR => ADP + Phosphate + L-Glutamate + H+ + 5'-Phosphoribosylformylglycinamidine  (cytosol)
   Genes: 1300221_._4_._peg_._2277 and 1300221_._4_._peg_._2278 and 1300221_._4_._peg_._2279

21. 2-(Formamido)-N1-(5-phosphoribosyl)acetamidine cyclo-ligase (ADP-forming), EC 6.3.3.1
   ATP + 5'-Phosphoribosylformylglycinamidine <=> ADP + Phosphate + H+ + AIR  (cytosol)
   Genes: 1300221_._4_._peg_._2275 or 1300221_._4_._peg_._2275

22. IMP 1,2-hydrolase (decyclizing), EC 2.1.2.3, 3.5.4.10
   H2O + IMP <=> FAICAR  (cytosol)
   Genes: 1300221_._4_._peg_._2273 and 1300221_._4_._peg_._2273

23. IMP:NAD+ oxidoreductase, EC 1.1.1.205
   H2O + NAD + IMP <=> NADH + H+ + XMP  (cytosol)
   Genes: 1300221_._4_._peg_._2676

24. ATP:GMP phosphotransferase, EC 2.7.4.8
   ATP + H+ + GMP <=> ADP + GDP  (cytosol)
   Genes: 1300221_._4_._peg_._1403 or 1300221_._4_._peg_._1403

25. IMP:diphosphate phospho-D-ribosyltransferase, EC 2.4.2.8
   PRPP + HYXN => PPi + H+ + IMP  (cytosol)
   Genes: 1300221_._4_._peg_._459

26. XMP:pyrophosphate phosphoribosyltransferase, EC 2.4.2.22, 2.4.2.8
   PRPP + XAN => PPi + H+ + XMP  (cytosol)
   Genes: 1300221_._4_._peg_._459 or 1300221_._4_._peg_._972

27. Adenine aminohydrolase, EC 3.5.4.2
   H2O + H+ + Adenine => NH3 + HYXN  (cytosol)
   Genes: 1300221_._4_._peg_._2799

28. AMP:diphosphate phospho-D-ribosyltransferase, EC 2.4.2.7, 2.4.2.8
   PRPP + Adenine => PPi + AMP + H+  (cytosol)
   Genes: 1300221_._4_._peg_._1129 or 1300221_._4_._peg_._1813

29. 5-phosphoribosylamine:diphosphate phospho-alpha-D-ribosyltransferase (glutamate-amidating), EC 2.4.2.14
   H2O + L-Glutamine + PRPP => PPi + L-Glutamate + H+ + 5-Phosphoribosylamine  (cytosol)
   Genes: 1300221_._4_._peg_._2276 or 1300221_._4_._peg_._1439

30. 5-Phospho-D-ribosylamine:glycine ligase (ADP-forming), EC 6.3.4.13
   ATP + Glycine + 5-Phosphoribosylamine => ADP + Phosphate + H+ + GAR  (cytosol)
   Genes: 1300221_._4_._peg_._2272

31. ATP:GDP phosphotransferase, EC 2.7.4.6
   ATP + GDP <=> ADP + GTP  (cytosol)
   Genes: 1300221_._4_._peg_._230

32. 1-(5-Phosphoribosyl)-5-amino-4-carboxyimidazole:L-aspartate ligase (ADP-forming), EC 6.3.2.6
   ATP + L-Aspartate + 5'-Phosphoribosyl-4-carboxy-5-aminoimidazole => ADP + Phosphate + H+ + SAICAR  (cytosol)
   Genes: 1300221_._4_._peg_._2280 or 1300221_._4_._peg_._2275

33. ATP:IDP phosphotransferase, EC 2.7.4.6
   ATP + IDP <=> ADP + ITP  (cytosol)
   Genes: 1300221_._4_._peg_._230

34. ADPribose ribophosphohydrolase, EC 3.6.1.-, 3.6.1.13, 3.6.1.21
   H2O + ADPribose => AMP + 2 H+ + ribose-5-phosphate  (cytosol)
   Genes: 1300221_._4_._peg_._1898

35. ATP:deoxyadenosine 5'-phosphotransferase, EC 2.7.1.76
   ATP + Deoxyadenosine <=> ADP + H+ + dAMP  (cytosol)
   Genes: (1300221_._4_._peg_._1167 or 1300221_._4_._peg_._872) and (1300221_._4_._peg_._1167 or 1300221_._4_._peg_._872)

36. ATP:dAMP phosphotransferase, EC 2.7.4.11, 2.7.4.3
   ATP + H+ + dAMP <=> ADP + dADP  (cytosol)
   Genes: 1300221_._4_._peg_._905

37. ATP:dADP phosphotransferase, EC 2.7.4.6
   ATP + dADP <=> ADP + dATP  (cytosol)
   Genes: 1300221_._4_._peg_._230

38. 2'-Deoxyadenosine 5'-diphosphate:oxidized-thioredoxin 2'-oxidoreductase, EC 1.17.4.1
   ADP + trdrd => H2O + dADP + trdox  (cytosol)
   Genes: 1300221_._4_._peg_._2235 and 1300221_._4_._peg_._589 and 1300221_._4_._peg_._590

39. ATP:GTP 3'-diphosphotransferase, EC 2.7.6.5
   ATP + GTP <=> AMP + 2 H+ + Guanosine 5'-triphosphate,3'-diphosphate  (cytosol)
   Genes: 1300221_._4_._peg_._1739 or (1300221_._4_._peg_._1930 or 1300221_._4_._peg_._265)

40. 2',3'-Cyclic AMP 3'-nucleotidohydrolase, EC 3.1.4.16
   H2O + 2',3'-Cyclic AMP => H+ + 3'-AMP  (cytosol)
   Genes: 1300221_._4_._peg_._2839

41. 2',3'-Cyclic GMP 3'-nucleotidohydrolase, EC 3.1.4.16
   H2O + 2',3'-Cyclic GMP => H+ + Gp  (cytosol)
   Genes: 1300221_._4_._peg_._2839

42. ATP:adenosine 5'-phosphotransferase, EC 2.7.1.20, 2.7.1.74
   ATP + Adenosine <=> ADP + AMP + H+  (cytosol)
   Genes: 1300221_._4_._peg_._1312

43. 2'-Deoxyguanosine 5'-diphosphate:oxidized-thioredoxin 2'-oxidoreductase, EC 1.17.4.1
   GDP + trdrd => H2O + dGDP + trdox  (cytosol)
   Genes: 1300221_._4_._peg_._2235 and 1300221_._4_._peg_._589 and 1300221_._4_._peg_._590

44. 5-Hydroxyisourate amidohydrolase, EC 3.5.2.17
   H2O + 5-Hydroxyisourate => H+ + 5-Hydroxy-2-oxo-4-ureido-2,5-dihydro-1H-imidazole-5-carboxylate  (cytosol)
   Genes: 1300221_._4_._peg_._2259

45. rxn04457
   5-Hydroxy-2-oxo-4-ureido-2,5-dihydro-1H-imidazole-5-carboxylate => CO2 + (R)-Allantoin  (cytosol)

46. 2'-Deoxyadenosine 5'-triphosphate:oxydized-thioredoxin 2'-oxidoreductase, EC 1.17.4.2
   ATP + trdrd => H2O + dATP + trdox  (cytosol)
   Genes: 1300221_._4_._peg_._2454

Subsystem: Purine metabolism